One subsystem of Path2Models BMID000000141675, a genome-scale metabolic model of Streptomyces sp. SirexAA-E: 22 reactions and 31 genes.
The model assigns no subsystems; reactions are grouped by the KEGG pathway of their KEGG reaction, so a group may be only a fragment of its pathway. Arrows are two-way because the pipeline did not curate directions.

1. 5,10-methylenetetrahydrofolate,NADPH:dUMP C-methyltransferase, EC 2.1.1.148
   H(+) + (6R)-5,10-methylenetetrahydrofolate + dUMP + NADPH ⇌ dTMP + NADP(+) + (6S)-5,6,7,8-tetrahydrofolate  (intracellular)
   Genes: SACTE_4914 or MetaCyc_GHMW_4992_MONOMER

2. 5,10-Methylenetetrahydrofolate:dUMP C-methyltransferase, EC 2.1.1.45
   (6R)-5,10-methylenetetrahydrofolate + dUMP ⇌ dTMP + dihydrofolate(2-)  (intracellular)

3. 5,6,7,8-tetrahydrofolate:NADP+ oxidoreductase, EC 1.5.1.3
   H(+) + dihydrofolate(2-) + NADPH ⇌ NADP(+) + (6S)-5,6,7,8-tetrahydrofolate  (intracellular)

4. 5-methyltetrahydrofolate:NADP+ oxidoreductase, EC 1.5.1.20, 1.7.99.5
   H(+) + (6R)-5,10-methylenetetrahydrofolate + NADPH ⇌ 5-methyltetrahydrofolate(2-) + NADP(+)  (intracellular)
   Genes: SACTE_1535 or SACTE_6326

5. 5-Methyltetrahydrofolate:L-homocysteine S-methyltransferase, EC 2.1.1.13, 2.1.1.14
   L-methionine zwitterion + (6S)-5,6,7,8-tetrahydrofolate ⇌ homocysteine zwitterion + 5-methyltetrahydrofolate(2-)  (intracellular)
   Genes: SACTE_1087 or SACTE_5081 or SACTE_5110 or SACTE_6064 or MetaCyc_GHMW_1098_MONOMER or MetaCyc_GHMW_4771_MONOMER or MetaCyc_GHMW_6149_MONOMER

6. 5-methyltetrahydrofolate:NAD+ oxidoreductase, EC 1.5.1.20
   H(+) + NADH(2-) + (6R)-5,10-methylenetetrahydrofolate ⇌ 5-methyltetrahydrofolate(2-) + NAD(+)  (intracellular)
   Genes: SACTE_1535 or SACTE_6326 or MetaCyc_GHMW_1551_MONOMER or MetaCyc_GHMW_6411_MONOMER

7. 5-methyltetrahydrofolate:ferredoxin oxidoreductase, EC 1.5.7.1
   2 H(+) + 2 reduced ferredoxin + (6R)-5,10-methylenetetrahydrofolate ⇌ 2 oxidized ferredoxin + 5-methyltetrahydrofolate(2-)  (intracellular)
   Genes: SACTE_1535 or SACTE_6326

8. Trimethylsulfonium:tetrahydrofolate N-methyltransferase, EC 2.1.1.19
   H(+) + 5-methyltetrahydrofolate(2-) + dimethyl sulfide ⇌ trimethylsulfonium + (6S)-5,6,7,8-tetrahydrofolate  (intracellular)

9. 10-Formyltetrahydrofolate:5'-phosphoribosylglycinamide formyltransferase, EC 2.1.2.2
   H(+) + N(2)-formyl-N(1)-(5-phospho-D-ribosyl)glycinamide(2-) + (6S)-5,6,7,8-tetrahydrofolate ⇌ 10-formyltetrahydrofolate(2-) + N(1)-(5-phospho-D-ribosyl)glycinamide(1-)  (intracellular)
   Genes: SACTE_4077 or SACTE_4078 or MetaCyc_GHMW_4150_MONOMER

10. 10-Formyltetrahydrofolate:5'-phosphoribosyl-5-amino-4-imidazolecarboxamide formyltransferase, EC 2.1.2.3
   10-formyltetrahydrofolate(2-) + 5-amino-1-(5-phospho-D-ribosyl)imidazole-4-carboxamide(2-) ⇌ 5-formamido-1-(5-phospho-D-ribosyl)imidazole-4-carboxamide(2-) + (6S)-5,6,7,8-tetrahydrofolate  (intracellular)
   Genes: SACTE_4078 or SACTE_4077 or MetaCyc_GHMW_4151_MONOMER

11. 5,10-Methylenetetrahydrofolate:glycine hydroxymethyltransferase, EC 2.1.2.1
   (6R)-5,10-methylenetetrahydrofolate + H2O + glycine ⇌ L-serine + (6S)-5,6,7,8-tetrahydrofolate  (intracellular)
   Genes: SACTE_4538 or SACTE_4559 or SACTE_4669 or SACTE_4671 or MetaCyc_GHMW_4613_MONOMER or MetaCyc_GHMW_4635_MONOMER or MetaCyc_GHMW_4745_MONOMER

12. S-aminomethyldihydrolipoylprotein:(6S)-tetrahydrofolate aminomethyltransferase (ammonia-forming), EC 2.1.2.10
   NH4(+) + dihydrolipoylprotein + (6R)-5,10-methylenetetrahydrofolate ⇌ (6S)-5,6,7,8-tetrahydrofolate + S(8)-aminomethyldihydrolipoylprotein  (intracellular)
   Genes: SACTE_4671 or SACTE_4538 or SACTE_4559 or SACTE_4669

13. 10-Formyltetrahydrofolate amidohydrolase, EC 3.5.1.10
   H2O + 10-formyltetrahydrofolate(2-) ⇌ H(+) + formate + (6S)-5,6,7,8-tetrahydrofolate  (intracellular)
   Genes: SACTE_3842 or MetaCyc_GHMW_3911_MONOMER

14. Formate:tetrahydrofolate ligase (ADP-forming), EC 3.5.4.9, 6.3.4.3
   ATP + formate + (6S)-5,6,7,8-tetrahydrofolate ⇌ 10-formyltetrahydrofolate(2-) + ADP + phosphate  (intracellular)
   Genes: SACTE_4077 or SACTE_4078 or MetaCyc_GHMW_4154_MONOMER

15. 5,10-Methenyltetrahydrofolate 5-hydrolase (decyclizing), EC 3.5.4.9, 6.3.4.3
   H2O + (6R)-5,10-methenyltetrahydrofolate ⇌ H(+) + 10-formyltetrahydrofolate(2-)  (intracellular)
   Genes: SACTE_4081 or MetaCyc_GHMW_4154_MONOMER

16. 10-Formyltetrahydrofolate:L-methionyl-tRNA N-formyltransferase, EC 2.1.2.9
   (6S)-5,6,7,8-tetrahydrofolate + N-formylmethionyl-tRNA(fMet) ⇌ 10-formyltetrahydrofolate(2-) + Met-tRNA(Met)  (intracellular)
   Genes: SACTE_0639 or SACTE_0877

17. R04326, EC 2.1.2.2
   H2O + N(1)-(5-phospho-D-ribosyl)glycinamide(1-) + (6R)-5,10-methenyltetrahydrofolate ⇌ 2 H(+) + N(2)-formyl-N(1)-(5-phospho-D-ribosyl)glycinamide(2-) + (6S)-5,6,7,8-tetrahydrofolate  (intracellular)
   Genes: SACTE_4077

18. 5,10-Methylenetetrahydrofolate:D-alanine 2-hydroxymethyltransferase, EC 2.1.2.7
   D-alanine zwitterion + (6R)-5,10-methylenetetrahydrofolate + H2O ⇌ 2-methylserine zwitterion + (6S)-5,6,7,8-tetrahydrofolate  (intracellular)
   Genes: SACTE_4538 or SACTE_4559 or SACTE_4669 or SACTE_4671

19. 5,10-methylenetetrahydrofolate:NAD+ oxidoreductase, EC 1.5.1.15, 1.5.1.5
   (6R)-5,10-methylenetetrahydrofolate + NAD(+) ⇌ NADH(2-) + (6R)-5,10-methenyltetrahydrofolate  (intracellular)
   Genes: SACTE_4081 or MetaCyc_GHMW_4154_MONOMER

20. 5,10-methylenetetrahydrofolate:NADP+ oxidoreductase, EC 1.5.1.5
   (6R)-5,10-methylenetetrahydrofolate + NADP(+) ⇌ (6R)-5,10-methenyltetrahydrofolate + NADPH  (intracellular)
   Genes: SACTE_4081 or MetaCyc_GHMW_4154_MONOMER

21. 5-Formyltetrahydrofolate cyclo-ligase (ADP-forming), EC 6.3.3.2
   H(+) + ATP + 5-Formyltetrahydrofolate ⇌ H(+) + (6R)-5,10-methenyltetrahydrofolate + ADP + phosphate  (intracellular)
   Genes: SACTE_2644

22. S-Aminomethyldihydrolipoylprotein:(6S)-tetrahydrofolate aminomethyltransferase (ammonia-forming), EC 2.1.2.10
   H2O + (6R)-5,10-methenyltetrahydrofolate ⇌ H(+) + 5-Formyltetrahydrofolate  (intracellular)
   Genes: SACTE_4671

Subsystem: One carbon pool by folate